blankName (saracardoso/Metabolic_Models): Glycosphingolipid biosynthesis-ganglio series
Organism: Homo sapiens
32 reactions and 24 genes.

1. MAR00815, EC 2.4.1.92
   LacCer pool + UDP-N-acetyl-D-galactosamine => GA2 + H+ + UDP  (cytosol)
   Genes: B4GALNT1

2. MAR00816, EC 2.4.1.62
   GA2 + UDP-galactose => GA1 + H+ + UDP  (cytosol)
   Genes: B3GALT4

3. MAR00817, EC 2.4.99.4
   CMP-N-acetylneuraminate + GA1 => CMP + GM1b + H+  (cytosol)
   Genes: ST3GAL1 or ST3GAL4 or ST3GAL2

4. MAR00822, EC 2.4.99.-
   CMP-N-acetylneuraminate + GM1b => CMP + GD1c + H+  (cytosol)
   Genes: ST8SIA5 Closed in the default model.

5. MAR00823, EC 2.4.99.-, 2.4.99.7
   CMP-N-acetylneuraminate + GM1b => CMP + GD1a + H+  (cytosol)
   Genes: ST6GALNAC5 or ST6GALNAC4 or ST6GALNAC6 or ST6GALNAC3

6. MAR00838, EC 3.2.1.18
   GD1a + H2O => GM1 + N-acetylneuraminate  (cytosol)
   Genes: NEU2 or NEU3 or NEU4 or NEU1

7. MAR00830, EC 3.2.1.23
   GM1 + H2O => galactose + GM2  (cytosol)
   Genes: LCT and GLB1L and GLB1 and TMPPE

8. MAR00828, EC 3.2.1.52
   GM2 + H2O => GM3 + N-acetylgalactosamine  (cytosol)
   Genes: HEXB or HEXD or HEXA

9. MAR00825, EC 3.2.1.18
   GM3 + H2O => LacCer pool + N-acetylneuraminate  (cytosol)
   Genes: NEU2 or NEU3 or NEU4 or NEU1 Closed in the default model.

10. MAR00824, EC 2.4.99.9
   CMP-N-acetylneuraminate + LacCer pool => CMP + GM3 + H+  (cytosol)
   Genes: ST3GAL5

11. MAR00827, EC 2.4.1.92
   GM3 + UDP-N-acetyl-D-galactosamine => GM2 + H+ + UDP  (cytosol)
   Genes: B4GALNT1

12. MAR00829, EC 2.4.1.62
   GM2 + UDP-galactose => GM1 + H+ + UDP  (cytosol)
   Genes: B3GALT4

13. MAR00837, EC 2.4.99.4
   CMP-N-acetylneuraminate + GM1 => CMP + GD1a + H+  (cytosol)
   Genes: ST3GAL1 or ST3GAL4 or ST3GAL2

14. MAR00839, EC 2.4.99.-
   CMP-N-acetylneuraminate + GD1a => CMP + GT1a + H+  (cytosol)
   Genes: ST8SIA5 Closed in the default model.

15. MAR00854, EC 2.4.99.8
   CMP-N-acetylneuraminate + GT1a => CMP + GQ1b + H+  (cytosol)
   Genes: ST8SIA1

16. MAR00847, EC 3.2.1.18
   GQ1b + H2O => GT1b + N-acetylneuraminate  (cytosol)
   Genes: NEU2 or NEU3 or NEU4 or NEU1 Closed in the default model.

17. MAR00845, EC 3.2.1.18
   GT1b + H2O => GD1b + N-acetylneuraminate  (cytosol)
   Genes: NEU2 or NEU3 or NEU4 or NEU1

18. MAR00844, EC 2.4.99.4
   CMP-N-acetylneuraminate + GD1b => CMP + GT1b + H+  (cytosol)
   Genes: ST3GAL1 or ST3GAL4 or ST3GAL2

19. MAR00846, EC 2.4.99.-
   CMP-N-acetylneuraminate + GT1b => CMP + GQ1b + H+  (cytosol)
   Genes: ST8SIA5 Closed in the default model.

20. MAR00848, EC 2.4.99.-
   CMP-N-acetylneuraminate + GT1b => CMP + GQ1balpha + H+  (cytosol)
   Genes: ST6GALNAC6

21. MAR00853, EC 2.4.99.8
   CMP-N-acetylneuraminate + GD1a => CMP + GT1b + H+  (cytosol)
   Genes: ST8SIA1

22. MAR00852, EC 2.4.99.8
   CMP-N-acetylneuraminate + GM1 => CMP + GD1b + H+  (cytosol)
   Genes: ST8SIA1

23. MAR00850, EC 3.2.1.18
   GM2 + H2O => GA2 + N-acetylneuraminate  (cytosol)
   Genes: NEU2 or NEU3 or NEU4 or NEU1 Closed in the default model.

24. MAR00821, EC 3.2.1.52
   GA2 + H2O => LacCer pool + N-acetylgalactosamine  (cytosol)
   Genes: HEXB or HEXD or HEXA

25. MAR00849, EC 2.4.99.9
   CMP-N-acetylneuraminate + GA2 => CMP + GM2 + H+  (cytosol)
   Genes: ST6GALNAC2 or ST3GAL5

26. MAR00851, EC 2.4.99.8
   CMP-N-acetylneuraminate + GM2 => CMP + GD2 + H+  (cytosol)
   Genes: ST8SIA1

27. MAR00843, EC 2.4.1.62
   GD2 + UDP-galactose => GD1b + H+ + UDP  (cytosol)
   Genes: B3GALT4

28. MAR00841, EC 2.4.99.8
   CMP-N-acetylneuraminate + GM3 => CMP + GD3 + H+  (cytosol)
   Genes: ST8SIA1

29. MAR00842, EC 2.4.1.92
   GD3 + UDP-N-acetyl-D-galactosamine => GD2 + H+ + UDP  (cytosol)
   Genes: B4GALNT1 Closed in the default model.

30. MAR00855, EC 2.4.99.8, 2.4.99.-
   CMP-N-acetylneuraminate + GD3 => CMP + GT3 + H+  (cytosol)
   Genes: ST8SIA5 or ST8SIA1

31. MAR00819, EC 3.2.1.23
   GA1 + H2O => GA2 + galactose  (cytosol)
   Genes: LCT and GLB1L and GLB1 and TMPPE

32. MAR00820, EC 2.4.99.9
   CMP-N-acetylneuraminate + GA1 => CMP + GM1 + H+  (cytosol)
   Genes: ST3GAL5

Genes: B4GALNT1, B3GALT4, ST3GAL1, ST3GAL4, ST3GAL2, LCT, GLB1L, GLB1, TMPPE, ST3GAL5, HEXB, HEXD, HEXA, ST8SIA5, ST6GALNAC5, ST6GALNAC4, ST6GALNAC6, ST6GALNAC3, NEU2, NEU3, NEU4, NEU1, ST8SIA1, ST6GALNAC2